AGORA2 Streptococcus intermedius F0413: Arginine and proline metabolism
Organism: Streptococcus intermedius F0413
14 reactions and 15 genes.

1. 5-deoxyadenosine nuclosidase (5DOAN)
   5-Deoxyadenosine + H2O => 5-deoxyribose + Adenine  (cytosol)

2. acetylglutamate kinase (ACGK), EC 2.7.2.8
   N-acetyl-L-glutamate(2-) + ATP => N-acetyl-L-gamma-glutamyl phosphate(3-) + ADP  (cytosol)
   Genes: 883167.4.1552_2.peg
   MetaNetX MNXR382

3. Adenosylmethionine Decarboxylase (ADMDC), EC 4.1.1.50
   S-Adenosyl-L-methionine + H+ => S-Adenosylmethioninamine + CO2  (cytosol)
   Rhea 15984; KEGG R00178; MetaNetX MNXR95455

4. L-Arginine:glycine amidinotransferase (ARGAMDTR)
   4-Aminobutanoate + L-arginine <=> 4-Guanidinobutanoate + Ornithine  (cytosol)
   Genes: HMPREF9177_RS03795

5. ornithine transaminase (ORNTA), EC 2.6.1.13
   2-Oxoglutarate + Ornithine => L-Glutamate 5-semialdehyde + L-glutamate  (cytosol)
   MetaNetX MNXR32050

6. Arginine deiminase (ARGDA), EC 3.5.3.6
   L-arginine + H2O => L-citrulline + Ammonium  (cytosol)
   Genes: (HMPREF9177_RS04080 or WP_003073327.1) or (HMPREF9177_RS04080 or WP_003073327.1)
   MetaNetX MNXR81722

7. Carbamate kinase (CBMKr), EC 2.7.2.2
   ATP + CO2 + Ammonium <=> ADP + Carbamoyl phosphate + 2 H+  (cytosol)
   Genes: arcC or HMPREF9177_RS04070
   MetaNetX MNXR81878

8. N-acetylornithine carbamoyltransferase (ACOCT), EC 2.1.3.9
   N(2)-acetyl-L-ornithine + Carbamoyl phosphate => N-Acetyl-L-citrulline + phosphate  (cytosol)
   Genes: HMPREF9177_RS05790 or WP_003074037.1
   MetaNetX MNXR8742

9. L-Erythro-4-Hydroxyglutamate:2-Oxoglutarate Aminotransferase (EHGLAT), EC 2.6.1.1
   2-Oxoglutarate + erythro-4-hydroxy-L-glutamate(1-) => 4-hydroxy-2-oxoglutarate(2-) + L-glutamate  (cytosol)
   Genes: WP_003072818.1 or HMPREF9177_RS04540 or HMPREF9177_RS02655
   MetaNetX MNXR33771

10. 2-dehydro-3-deoxy-phosphogluconate aldolase (DDPGA), EC 4.1.2.14
   4-hydroxy-2-oxoglutarate(2-) <=> glyoxylate + Pyruvate  (cytosol)
   Genes: (HMPREF9177_RS06535 and HMPREF9177_RS06535) or HMPREF9177_RS06535
   MetaNetX MNXR1487

11. gamma-glutamyl-gamma aminobutyric acid dehydrogenase (GGGABADr), EC 1.2.1.-
   gamma-glutamyl-gamma-butyraldehyde + H2O + NADP+ <=> gamma-glutamyl-gamma aminobutyric acid + 2 H+ + NADPH  (cytosol)
   Genes: DQN42_RS05530 or HMPREF9177_RS01615
   MetaNetX MNXR2598

12. Gamma-glutamyl-gamma aminobutyric acid dehydrogenase, NAD (GGGABARr), EC 1.2.1.-
   gamma-glutamyl-gamma-butyraldehyde + H2O + NAD+ <=> gamma-glutamyl-gamma aminobutyric acid + 2 H+ + NADH  (cytosol)
   Genes: DQN42_RS05530 or HMPREF9177_RS01615
   MetaNetX MNXR85589

13. methylthioadenosine nucleosidase (MTAN), EC 3.2.2.16
   5-Methylthioadenosine + H2O => 5-Methylthio-D-ribose + Adenine  (cytosol)
   Genes: HMPREF9177_RS04255 and HMPREF9177_RS04255
   MetaNetX MNXR3638

14. Succinylarginine dihydrolase (SADH), EC 2.6.1.69
   2 H2O + 2 H+ + N2-Succinyl-L-arginine => CO2 + 2 Ammonium + N2-Succinyl-L-ornithine  (cytosol)
   Genes: HMPREF9177_RS04080 or WP_003073327.1
   MetaNetX MNXR84149